Tetracycline biosynthesis in Nitrosomonas sp. (strain Is79A3)
Subsystem of Path2Models BMID000000140629, a genome-scale metabolic model of Nitrosomonas sp. (strain Is79A3). It holds 1 reaction and 4 genes.
The model assigns no subsystems; reactions are grouped by the KEGG pathway of their KEGG reaction, so a group may be only a fragment of its pathway. Arrows are two-way because the pipeline did not curate directions.

- H(+) + malonyl-CoA(5-) + ADP + phosphate ⇌ acetyl-CoA(4-) + ATP + bicarbonate in the intracellular. Acetyl-CoA:carbon-dioxide ligase (ADP-forming) (EC 6.4.1.2), encoded by Nit79A3_0599 or Nit79A3_2468 or Nit79A3_2735 or Nit79A3_2736.